A KEGG organism pathway
Organism: Sciurus carolinensis (gray squirrel) (Eukaryotes > Animals > Mammals > Rodents) (part 2 of 3)
The steps and any description are KEGG's general ones. This genome's genes are matched to them by orthology.

## Further reactions
- Oxaloacetate <=> Phosphoenolpyruvate. ITP + Oxaloacetate <=> IDP + Phosphoenolpyruvate + CO2 (R00726, EC 4.1.1.32). Catalysed by phosphoenolpyruvate carboxykinase (GTP): Pck1, Pck2.
- Sinapyl alcohol <=> Syringyl lignin (R03919, EC 1.11.1.7). Catalysed by peroxiredoxin 6: Prdx6 (124962083).
- 3,4-Dihydroxy-L-phenylalanine <=> Dopamine. 3,4-Dihydroxy-L-phenylalanine <=> Dopamine + CO2 (R02080, EC 4.1.1.28). Catalysed by aromatic-L-amino-acid/L-tryptophan decarboxylase: Ddc.
- Dopamine <=> 3,4-Dihydroxyphenylacetaldehyde. Dopamine + H2O + Oxygen <=> 3,4-Dihydroxyphenylacetaldehyde + Ammonia + Hydrogen peroxide (R04300, EC 1.4.3.21, 1.4.3.4). Catalysed by monoamine oxidase: Maob (124971911), Maoa (124972466); primary-amine oxidase: 124979169, 124979170, Aoc2 (124979171).
- L-Tyrosine <=> 3-(4-Hydroxyphenyl)pyruvate. L-Tyrosine + H2O + Oxygen <=> 3-(4-Hydroxyphenyl)pyruvate + Ammonia + Hydrogen peroxide (R00729, EC 1.4.3.2). Catalysed by L-amino-acid oxidase: 124964052, Il4i1 (124967124), 124986519.
- L-Tyrosine <=> 3,4-Dihydroxy-L-phenylalanine. L-Tyrosine + Oxygen <=> 3,4-Dihydroxy-L-phenylalanine + H2O (R00731, EC 1.14.18.1). Catalysed by tyrosinase: Tyr (124960121).
- L-Tyrosine <=> 3-(4-Hydroxyphenyl)pyruvate. L-Tyrosine + 2-Oxoglutarate <=> 3-(4-Hydroxyphenyl)pyruvate + L-Glutamate (R00734, EC 2.6.1.1, 2.6.1.5). Catalysed by tyrosine aminotransferase: Tat; aspartate aminotransferase, cytoplasmic: Got1l1, Got1, 124991094; aspartate aminotransferase, mitochondrial: Got2.
- L-Tyrosine <=> Tyramine. L-Tyrosine <=> Tyramine + CO2 (R00736, EC 4.1.1.28). Catalysed by aromatic-L-amino-acid/L-tryptophan decarboxylase: Ddc.
- Tyramine <=> Dopamine. Tyramine + Oxygen + NADH + H+ <=> Dopamine + NAD+ + H2O (R02383, EC 1.14.18.1). Catalysed by tyrosinase: Tyr.
- L-Tyrosine <=> 3,4-Dihydroxy-L-phenylalanine. L-Tyrosine + Tetrahydrobiopterin + Oxygen <=> 3,4-Dihydroxy-L-phenylalanine + 4a-Hydroxytetrahydrobiopterin (R07212, EC 1.14.16.2). Catalysed by tyrosine 3-monooxygenase: Th (124958984).
- Coniferyl alcohol <=> Guaiacyl lignin (R02596, EC 1.11.1.7). Catalysed by peroxiredoxin 6: Prdx6.
- 4-Coumaryl alcohol <=> p-Hydroxyphenyl lignin (R04007, EC 1.11.1.7). Catalysed by peroxiredoxin 6: Prdx6.
- Dimethylallyl diphosphate <=> tRNA containing 6-isopentenyladenosine. Dimethylallyl diphosphate + tRNA adenine <=> Diphosphate + tRNA containing 6-isopentenyladenosine (R01122, EC 2.5.1.75). Catalysed by tRNA dimethylallyltransferase: Trit1 (124992823).
- Menaquinone <=> Menaquinol. Menaquinone + H+ + NADH <=> Menaquinol + NAD+ (R02964, EC 1.6.5.2). Catalysed by NAD(P)H dehydrogenase (quinone): Nqo1 (124967413).
- Menaquinol <=> 2,3-Epoxymenaquinone. 2,3-Epoxymenaquinone + Gla protein + H2O <=> Menaquinol + Gla protein precursor + CO2 + Oxygen (R09991, EC 4.1.1.90). Catalysed by vitamin K-dependent gamma-carboxylase: Ggcx (124963392).
- Menaquinone <=> 2,3-Epoxymenaquinone. 2,3-Epoxymenaquinone + Dithiothreitol <=> Menaquinone + Oxidized dithiothreitol + H2O (R09992, EC 1.17.4.4). Catalysed by vitamin-K-epoxide reductase (warfarin-sensitive): Vkorc1l1 (124969992), Vkorc1 (124970058).
- Phylloquinol <=> Phylloquinone. Phylloquinone + NADH + H+ <=> Phylloquinol + NAD+ (R03816, EC 1.6.5.2). Catalysed by NAD(P)H dehydrogenase (quinone): Nqo1.
- Phylloquinone <=> Vitamin K1 epoxide. Phylloquinone + Oxidized dithiothreitol + H2O <=> Vitamin K1 epoxide + Dithiothreitol (R03511, EC 1.17.4.4). Catalysed by vitamin-K-epoxide reductase (warfarin-sensitive): Vkorc1l1, Vkorc1.
- Phylloquinol <=> Vitamin K1 epoxide. Gla protein + Vitamin K1 epoxide + H2O <=> Gla protein precursor + Phylloquinol + CO2 + Oxygen (R05144, EC 4.1.1.90). Catalysed by vitamin K-dependent gamma-carboxylase: Ggcx.
- L-Histidine <=> Histamine. L-Histidine <=> Histamine + CO2 (R01167, EC 4.1.1.22). Catalysed by histidine decarboxylase: Hdc (124977495).
- 2-Oxoglutarate <=> Succinyl-CoA. 2-Oxoglutarate + CoA + NAD+ <=> Succinyl-CoA + CO2 + NADH + H+ (R08549, EC 1.2.1.105). Catalysed by 2-oxoglutarate dehydrogenase E1 component: Ogdhl (124985504), Ogdh (124991027); dihydrolipoyl dehydrogenase: Dld; 2-oxoglutarate dehydrogenase E2 component (dihydrolipoamide succinyltransferase): Dlst (124972530).
- L-Glutamate <=> L-Glutamyl 5-phosphate. ATP + L-Glutamate <=> ADP + L-Glutamyl 5-phosphate (R00239, EC 2.7.2.11). Catalysed by delta-1-pyrroline-5-carboxylate synthetase: Aldh18a1 (124985522).
- L-Glutamate <=> N-Acetyl-L-glutamate. Acetyl-CoA + L-Glutamate <=> CoA + N-Acetyl-L-glutamate (R00259, EC 2.3.1.1). Catalysed by N-acetylglutamate synthase: Nags (124981384).
- Uroporphyrinogen I <=> Coproporphyrinogen I. Uroporphyrinogen I <=> Coproporphyrinogen I + 4 CO2 (R04972, EC 4.1.1.37). Catalysed by uroporphyrinogen decarboxylase: Urod.
- Coproporphyrinogen III <=> Coproporphyrin III. Coproporphyrinogen III + 3 Oxygen <=> Coproporphyrin III + 3 Hydrogen peroxide (R04178, EC 1.3.3.15). Catalysed by protoporphyrinogen/coproporphyrinogen III oxidase: Ppox.
- Heme <=> Biliverdin. Heme + 3 [Reduced NADPH---hemoprotein reductase] + 3 Oxygen <=> Biliverdin + CO + Fe2+ + 3 [Oxidized NADPH---hemoprotein reductase] + 3 H2O (R00311, EC 1.14.14.18). Catalysed by heme oxygenase 1: Hmox1 (124983108); heme oxygenase 2: Hmox2 (124970129).
- Heme <=> Heme O. Heme + H2O + trans,trans-Farnesyl diphosphate <=> Heme O + Diphosphate (R07411, EC 2.5.1.141). Catalysed by heme o synthase: 124981013.
- Heme O <=> Heme A. Heme O + H2O + 2 Acceptor <=> Heme A + 2 Reduced acceptor (R07412, EC 1.17.99.9). Catalysed by heme a synthase: Cox15 (124984621).
- 3-Phospho-D-glycerate <=> 3-Phospho-D-glyceroyl phosphate. ATP + 3-Phospho-D-glycerate <=> ADP + 3-Phospho-D-glyceroyl phosphate (R01512, EC 2.7.2.3). Catalysed by phosphoglycerate kinase: Pgk1 (124972102), 124988835, 124988836, 124989546.
- 3-Phospho-D-glycerate <=> 3-Phosphonooxypyruvate. 3-Phospho-D-glycerate + NAD+ <=> 3-Phosphonooxypyruvate + NADH + H+ (R01513, EC 1.1.1.95). Catalysed by D-3-phosphoglycerate dehydrogenase / 2-oxoglutarate reductase: Phgdh (124964801).
- L-Serine <=> Pyruvate. L-Serine <=> Pyruvate + Ammonia (R00220, EC 4.3.1.17, 4.3.1.19). Catalysed by L-serine/L-threonine ammonia-lyase: Sds (124990495), Sdsl (124991739).
- L-Serine <=> O-Phospho-L-serine. O-Phospho-L-serine + H2O <=> L-Serine + Orthophosphate (R00582, EC 3.1.3.3). Catalysed by phosphoserine phosphatase: Psph (124970783).
- O-Phospho-L-serine <=> 3-Phosphonooxypyruvate. O-Phospho-L-serine + 2-Oxoglutarate <=> 3-Phosphonooxypyruvate + L-Glutamate (R04173, EC 2.6.1.52). Catalysed by phosphoserine aminotransferase: Psat1 (124964781).
- L-Serine <=> L-Cysteine. L-Serine + Hydrogen sulfide <=> L-Cysteine + H2O (R00891, EC 4.2.1.22). Catalysed by cystathionine beta-synthase: Cbs (124992998).
- L-Serine <=> L-Cystathionine. L-Serine + L-Homocysteine <=> L-Cystathionine + H2O (R01290, EC 4.2.1.22). Catalysed by cystathionine beta-synthase: Cbs.
- L-Cystathionine <=> L-Cysteine. L-Cystathionine + H2O <=> L-Cysteine + Ammonia + 2-Oxobutanoate (R01001, EC 4.4.1.1). Catalysed by cystathionine gamma-lyase: Cth (124992710), 124993705.
- L-Cystathionine <=> L-Homocysteine. L-Cystathionine + H2O <=> L-Homocysteine + Ammonia + Pyruvate (R01286, EC 4.4.1.13). Catalysed by kynurenine---oxoglutarate transaminase / cysteine-S-conjugate beta-lyase / glutamine---phenylpyruvate transaminase: Kyat1 (124964355), Kyat3 (124977489).
- L-Homocysteine <=> L-Methionine. 5-Methyltetrahydrofolate + L-Homocysteine <=> Tetrahydrofolate + L-Methionine (R00946, EC 2.1.1.13). Catalysed by 5-methyltetrahydrofolate--homocysteine methyltransferase: Mtr (124961604).
- 2-Oxo-5-methylthiopentanoic acid <=> Homomethionine. 2-Oxo-5-methylthiopentanoic acid + L-Amino acid <=> Homomethionine + 2-Oxo acid (R08622, EC 2.6.1.-). Catalysed by branched-chain amino acid aminotransferase: Bcat2, Bcat1.
- L-Homocysteine <=> L-Methionine. Betaine + L-Homocysteine <=> N,N-Dimethylglycine + L-Methionine (R02821, EC 2.1.1.5). Catalysed by betaine-homocysteine S-methyltransferase: Bhmt (124986895).
- L-Homocysteine <=> L-Methionine. S-Methyl-L-methionine + L-Homocysteine <=> 2 L-Methionine (R11063, EC 2.1.1.10). Catalysed by homocysteine S-methyltransferase: Bhmt2 (124986617).
- D-Glycerate <=> 2-Phospho-D-glycerate. D-Glycerate + ATP <=> 2-Phospho-D-glycerate + ADP (R08572, EC 2.7.1.165). Catalysed by glycerate 2-kinase: Glyctk (124993788).
- 2-Phospho-D-glycerate <=> Phosphoenolpyruvate. 2-Phospho-D-glycerate <=> Phosphoenolpyruvate + H2O (R00658, EC 4.2.1.11). Catalysed by enolase 1/2/3: Eno3 (124980464), Eno2 (124984042), 124989792, Eno1 (124990458); enolase 4: Eno4 (124984633).
- 2-Phospho-D-glycerate <=> 3-Phospho-D-glycerate (R01518, EC 5.4.2.11). Catalysed by 2,3-bisphosphoglycerate-dependent phosphoglycerate mutase: 124963588, 124977924, 124984861, Pgam1 (124984998), Pgam2 (124990348); bisphosphoglycerate/phosphoglycerate mutase: 124986309, Bpgm (124990814).
- Ammonia <=> L-Glutamine. L-Glutamine + H2O <=> L-Glutamate + Ammonia (R00256, EC 3.5.1.2, 6.3.5.5). Catalysed by glutaminase: Gls (124979201), Gls2 (124982522); carbamoyl-phosphate synthase / aspartate carbamoyltransferase / dihydroorotase: Cad.
- L-Proline <=> (S)-1-Pyrroline-5-carboxylate. L-Proline + NAD+ <=> (S)-1-Pyrroline-5-carboxylate + NADH + H+ (R01248, EC 1.5.1.2). Catalysed by pyrroline-5-carboxylate reductase: Pycr3 (124958593), Pycr2 (124961811), 124975900, Pycr1 (124980824).
- L-Proline <=> (S)-1-Pyrroline-5-carboxylate. L-Proline + NADP+ <=> (S)-1-Pyrroline-5-carboxylate + NADPH + H+ (R01251, EC 1.5.1.2). Catalysed by pyrroline-5-carboxylate reductase: Pycr3, Pycr2, 124975900, Pycr1.
- L-Proline <=> (S)-1-Pyrroline-5-carboxylate. L-Proline + Quinone <=> (S)-1-Pyrroline-5-carboxylate + Hydroquinone (R01253, EC 1.5.5.2). Catalysed by proline dehydrogenase: Prodh (124990427).
- ATP + Glycerol <=> ADP + sn-Glycerol 3-phosphate (R00847, EC 2.7.1.30). Catalysed by glycerol kinase: 124964915, Gk2 (124994896).
- ATP + Glycerone <=> ADP + Glycerone phosphate (R01011, EC 2.7.1.29). Catalysed by triose/dihydroxyacetone kinase / FAD-AMP lyase (cyclizing): Tkfc (124958727).
- ADP <=> ATP. ATP + H2O <=> ADP + Orthophosphate (R00086, EC 3.6.1.15, 3.6.1.5, 3.6.1.-). Catalysed by adenosinetriphosphatase: Entpd2 (124964279); apyrase: Entpd8 (124964693), Entpd3 (124969384), Entpd1 (124984952), 124985782; nucleoside-triphosphatase: 124961054, 124961200, Ntpcr (124962269), 124974102, 124974572.
- ATP + 1-Acylglycerol <=> ADP + 1-Acyl-sn-glycerol 3-phosphate (R02757, EC 2.7.1.94). Catalysed by acylglycerol kinase: Agk (124990484).
- Links 1-Acylglycerol and Glycerol. 1-Acylglycerol + H2O <=> Glycerol + Fatty acid (R01351, EC 3.1.1.23). Catalysed by acylglycerol lipase: Mgll (124971091); abhydrolase domain-containing protein 16A: Abhd16a (124988575).
- Links Glycerol and D-Glyceraldehyde. Glycerol + NAD+ <=> D-Glyceraldehyde + NADH + H+ (R01036, EC 1.1.1.21). Catalysed by aldehyde reductase: 124976563, Akr1b10 (124990686), Akr1b1 (124991153), 124993172.
- Links D-Glyceraldehyde and D-Glycerate. D-Glyceraldehyde + NAD+ + H2O <=> D-Glycerate + NADH + H+ (R01752, EC 1.2.1.3). Catalysed by aldehyde dehydrogenase (NAD+): Aldh1b1, Aldh3a2, Aldh2; aldehyde dehydrogenase family 9 member A1: Aldh9a1; aldehyde dehydrogenase family 7 member A1: Aldh7a1.
- Links Glycerol and Triacylglycerol. Glycerol + Fatty acid <=> Triacylglycerol (R01350, EC 3.1.1.34). Catalysed by lipoprotein lipase: Lpl (124983295).
- Links Triacylglycerol and 1,2-Diacyl-sn-glycerol. Triacylglycerol + H2O <=> 1,2-Diacyl-sn-glycerol + Fatty acid (R02250, EC 3.1.1.3). Catalysed by bile salt-stimulated lipase: Cel (124964780); patatin-like phospholipase domain-containing protein 3: Pnpla3 (124982708); pancreatic triacylglycerol lipase: 124985071, 124985153; pancreatic lipase-related protein 1: Pnliprp1 (124985065); pancreatic lipase-related protein 2: 124985107; gastric triacylglycerol lipase: 124984424; patatin-like phospholipase domain-containing protein 2: Pnpla2 (124960604); hepatic triacylglycerol lipase: Lipc (124970682); endothelial lipase: Lipg (124965649).
- 1,2-Diacyl-sn-glycerol <=> Phosphatidate. Phosphatidate + H2O <=> 1,2-Diacyl-sn-glycerol + Orthophosphate (R02239, EC 3.1.3.4). Catalysed by phospholipid phosphatase: Plpp2 (124975377), Plpp3 (124984274), Plpp1 (124987057); phosphatidate phosphatase LPIN: Lpin1 (124963013), Lpin2 (124965194), Lpin3 (124977632); diacylglycerol diphosphate phosphatase / phosphatidate phosphatase: Plpp5 (124983291), Plpp4 (124985178).
- Phosphatidylserine <=> Phosphatidylethanolamine. Phosphatidylserine <=> Phosphatidylethanolamine + CO2 (R02055, EC 4.1.1.65). Catalysed by phosphatidylserine decarboxylase: Pisd (124991641).
- Phosphatidylethanolamine <=> Phosphatidate. Phosphatidylethanolamine + H2O <=> Ethanolamine + Phosphatidate (R02051, EC 3.1.4.4). Catalysed by phospholipase D1/2: Pld2 (124980798), Pld1 (124992927); phospholipase D3/4: Pld3 (124967308), Pld4 (124977380).
- Phosphatidate <=> CDP-diacylglycerol. CTP + Phosphatidate <=> Diphosphate + CDP-diacylglycerol (R01799, EC 2.7.7.41). Catalysed by phosphatidate cytidylyltransferase: Cds2 (124976150), Cds1 (124994606).
- Phosphatidylcholine <=> Phosphatidate. Phosphatidylcholine + H2O <=> Phosphatidate + Choline (R01310, EC 3.1.4.4). Catalysed by phospholipase D1/2: Pld2, Pld1; phospholipase D3/4: Pld3, Pld4.
- Phosphatidate <=> 1-Acyl-sn-glycerol 3-phosphate. Phosphatidate + CoA <=> 1-Acyl-sn-glycerol 3-phosphate + Acyl-CoA (R02241, EC 2.3.1.51). Catalysed by lysophosphatidate acyltransferase: Agpat2 (124964269), Agpat1 (124988247); lysocardiolipin and lysophospholipid acyltransferase: Lclat1 (124963535); lysophospholipid acyltransferase 1/2: Mboat2 (124963397), Mboat1 (124989677); lysophosphatidic acid acyltransferase / lysophosphatidylinositol acyltransferase: Agpat4 (124989565), Agpat3 (124992457); lysophosphatidiate acyltransferase: Agpat5 (124983194).
- 1,2-Diacyl-sn-glycerol <=> Phosphatidate. ATP + 1,2-Diacyl-sn-glycerol <=> ADP + Phosphatidate (R02240, EC 2.7.1.107). Catalysed by diacylglycerol kinase (ATP): Dgkz (124958295), Dgkk (124972550), Dgkd (124980607), Dgke (124980768), Dgka (124982033), Dgkh (124984733), Dgkb (124990745), Dgki (124990880), Dgkg (124992678), Dgkq (124994443).
- Links Triacylglycerol and 1,2-Diacyl-sn-glycerol. Triacylglycerol + CoA <=> 1,2-Diacyl-sn-glycerol + Acyl-CoA (R02251, EC 2.3.1.20). Catalysed by diacylglycerol O-acyltransferase 1: Dgat1 (124979633); diacylglycerol O-acyltransferase 2: Dgat2 (124959932); 2-acylglycerol O-acyltransferase 3: Mogat3 (124970080).
- Phosphatidylcholine <=> (9Z,12Z,15Z)-Octadecatrienoic acid. Phosphatidylcholine + H2O <=> 1-Acyl-sn-glycero-3-phosphocholine + (9Z,12Z,15Z)-Octadecatrienoic acid (R07859, EC 3.1.1.4). Catalysed by secretory phospholipase A2: Pla2g2e (124960500), 124969812, Pla2g2f (124984456), Pla2g2c (124984465), Pla2g2d (124984498), Pla2g12b (124985388), Pla2g1b (124990140), Pla2g3 (124991958), Pla2g2a (124992670), Pla2g5 (124994826), Pla2g12a (124995067); phospholipase B1, membrane-associated: Plb1 (124963630); cytosolic phospholipase A2: Pla2g4a (124962073), Pla2g4c (124974890), Pla2g4b (124976716), Pla2g4f (124976990), Pla2g4d (124978216), Pla2g4e (124978217); calcium-independent phospholipase A2: Pla2g6 (124982638); HRAS-like suppressor 3: 124958977, Plaat2 (124960320).
- Phosphatidylcholine <=> (9Z,12Z,15Z)-Octadecatrienoic acid. Phosphatidylcholine + H2O <=> 2-Acyl-sn-glycero-3-phosphocholine + (9Z,12Z,15Z)-Octadecatrienoic acid (R07860, EC 3.1.1.32). Catalysed by HRAS-like suppressor 3: 124958977, Plaat2.
- Phosphatidylethanolamine <=> 1,2-Diacyl-sn-glycerol. Phosphatidylethanolamine + H2O <=> 1,2-Diacyl-sn-glycerol + Ethanolamine phosphate (R02052, EC 3.1.4.62). Catalysed by sphingomyelin synthase / ceramide phosphoethanolamine synthase / phosphatidylethanolamine phospholipase C: Sgms1 (124984606), Sgms2 (124994521); ceramide phosphoethanolamine synthase / phosphatidylethanolamine phospholipase C: Samd8 (124985332).
- Phosphatidylethanolamine <=> Phosphatidyl-N-methylethanolamine. S-Adenosyl-L-methionine + Phosphatidylethanolamine <=> S-Adenosyl-L-homocysteine + Phosphatidyl-N-methylethanolamine (R02056, EC 2.1.1.17). Catalysed by phosphatidylethanolamine/phosphatidyl-N-methylethanolamine N-methyltransferase: Pemt (124980751).
- Phosphatidyl-N-methylethanolamine <=> Phosphatidyl-N-dimethylethanolamine. S-Adenosyl-L-methionine + Phosphatidyl-N-methylethanolamine <=> S-Adenosyl-L-homocysteine + Phosphatidyl-N-dimethylethanolamine (R03424, EC 2.1.1.71). Catalysed by phosphatidylethanolamine/phosphatidyl-N-methylethanolamine N-methyltransferase: Pemt.
- Phosphatidyl-N-dimethylethanolamine <=> Phosphatidylcholine. S-Adenosyl-L-methionine + Phosphatidyl-N-dimethylethanolamine <=> S-Adenosyl-L-homocysteine + Phosphatidylcholine (R01320, EC 2.1.1.71). Catalysed by phosphatidylethanolamine/phosphatidyl-N-methylethanolamine N-methyltransferase: Pemt.
- Phosphatidylethanolamine <=> 1,2-Diacyl-sn-glycerol. CDP-ethanolamine + 1,2-Diacyl-sn-glycerol <=> CMP + Phosphatidylethanolamine (R02057, EC 2.7.8.1). Catalysed by ethanolaminephosphotransferase: Selenoi (124962995); choline/ethanolamine phosphotransferase: Cept1 (124961782).
- Phosphatidylserine <=> Phosphatidylethanolamine. Phosphatidylethanolamine + L-Serine <=> Phosphatidylserine + Ethanolamine (R07376, EC 2.7.8.29). Catalysed by phosphatidylserine synthase 2: Ptdss2 (124960393).
- ADP <=> ATP. ATP + NDP <=> ADP + Nucleoside triphosphate (R00331, EC 2.7.4.6). Catalysed by nucleoside-diphosphate kinase: Nme7 (124961568), Nme4 (124970308), Nme3 (124970523), Nme2 (124980395), 124980396, 124988861, 124992857, Nme6 (124993077); adenylate/nucleoside-diphosphate kinase: Ak9 (124989618).
- L-Ornithine <=> L-Glutamate 5-semialdehyde. L-Ornithine + 2-Oxoglutarate <=> L-Glutamate 5-semialdehyde + L-Glutamate (R00667, EC 2.6.1.13). Catalysed by ornithine--oxo-acid transaminase: Oat (124985210).
- L-Glutamate 5-semialdehyde <=> L-Glutamyl 5-phosphate. L-Glutamate 5-semialdehyde + Orthophosphate + NADP+ <=> L-Glutamyl 5-phosphate + NADPH + H+ (R03313, EC 1.2.1.41). Catalysed by delta-1-pyrroline-5-carboxylate synthetase: Aldh18a1.
- L-Ornithine <=> Putrescine. L-Ornithine <=> Putrescine + CO2 (R00670, EC 4.1.1.17). Catalysed by ornithine decarboxylase: Odc1 (124963105), 124965225, 124974428.
- N-Methylputrescine <=> 1-Methylpyrrolinium. N-Methylputrescine + Oxygen + H+ <=> 1-Methylpyrrolinium + Hydrogen peroxide + Ammonia (R04027, EC 1.4.3.21). Catalysed by primary-amine oxidase: 124979169, 124979170, Aoc2.
- S-Adenosylmethioninamine + Putrescine <=> Spermidine. S-Adenosylmethioninamine + Putrescine <=> 5'-Methylthioadenosine + Spermidine (R01920, EC 2.5.1.16). Catalysed by spermidine synthase: Srm (124991976).
- sn-Glycerol 3-phosphate <=> Glycerone phosphate. sn-Glycerol 3-phosphate + NAD+ <=> Glycerone phosphate + NADH + H+ (R00842, EC 1.1.1.8). Catalysed by glycerol-3-phosphate dehydrogenase (NAD+): Gpd1l (124969149), Gpd1 (124982025).
- sn-Glycerol 3-phosphate <=> Glycerone phosphate. sn-Glycerol 3-phosphate + FAD <=> Glycerone phosphate + FADH2 (R00848, EC 1.1.5.3). Catalysed by glycerol-3-phosphate dehydrogenase: Gpd2 (124980161).
- sn-Glycerol 3-phosphate <=> 1-Acyl-sn-glycerol 3-phosphate. sn-Glycerol 3-phosphate + Acyl-CoA <=> 1-Acyl-sn-glycerol 3-phosphate + CoA (R00851, EC 2.3.1.15). Catalysed by glycerol-3-phosphate O-acyltransferase 1/2: Gpat2 (124963230), Gpam (124985389); glycerol-3-phosphate O-acyltransferase 3/4: Gpat4 (124982430), Gpat3 (124994842).
- D-Ribulose 5-phosphate <=> D-Xylulose 5-phosphate (R01529, EC 5.1.3.1). Catalysed by ribulose-phosphate 3-epimerase: Rpe (124979612).
- 4-Hydroxy-3-polyprenylbenzoate <=> 3,4-Dihydroxy-5-polyprenylbenzoate. 4-Hydroxy-3-polyprenylbenzoate + 2 Reduced [2Fe-2S] ferredoxin + Oxygen + 2 H+ <=> 3,4-Dihydroxy-5-polyprenylbenzoate + 2 Oxidized [2Fe-2S] ferredoxin + H2O (R08770, EC 1.14.15.45). Catalysed by 4-hydroxy-3-polyprenylbenzoate 5-hydroxylase / 2-methoxy-6-polyprenylphenol 4-hydroxylase: Coq6 (124976688).
- 3,4-Dihydroxy-5-polyprenylbenzoate <=> 3-Methoxy-4-hydroxy-5-polyprenylbenzoate. 3,4-Dihydroxy-5-polyprenylbenzoate + S-Adenosyl-L-methionine <=> 3-Methoxy-4-hydroxy-5-polyprenylbenzoate + S-Adenosyl-L-homocysteine (R08771, EC 2.1.1.114). Catalysed by polyprenyldihydroxybenzoate methyltransferase / 3-demethylubiquinol 3-O-methyltransferase: Coq3 (124989051).
- 3-Methoxy-4-hydroxy-5-polyprenylbenzoate <=> 2-Polyprenyl-6-methoxyphenol. 3-Methoxy-4-hydroxy-5-polyprenylbenzoate <=> 2-Polyprenyl-6-methoxyphenol + CO2 (R08772, EC 4.1.1.130). Catalysed by 4-hydroxy-3-methoxy-5-polyprenylbenzoate decarboxylase: Coq4 (124964462).
- 2-Polyprenyl-6-methoxyphenol <=> 2-Polyprenyl-6-methoxy-1,4-benzoquinone. 2-Polyprenyl-6-methoxyphenol + Oxygen <=> 2-Polyprenyl-6-methoxy-1,4-benzoquinone + H2O (R08773, EC 1.14.13.-). Catalysed by 4-hydroxy-3-polyprenylbenzoate 5-hydroxylase / 2-methoxy-6-polyprenylphenol 4-hydroxylase: Coq6.
- 2-Polyprenyl-6-methoxy-1,4-benzoquinone <=> 2-Polyprenyl-3-methyl-6-methoxy-1,4-benzoquinone. 2-Polyprenyl-6-methoxy-1,4-benzoquinone + S-Adenosyl-L-methionine <=> 2-Polyprenyl-3-methyl-6-methoxy-1,4-benzoquinone + S-Adenosyl-L-homocysteine (R08774). Catalysed by 2-methoxy-6-polyprenyl-1,4-benzoquinol methylase: Coq5.
- 2-Polyprenyl-3-methyl-6-methoxy-1,4-benzoquinone <=> 2-Polyprenyl-3-methyl-5-hydroxy-6-methoxy-1,4-benzoquinone. 2-Polyprenyl-3-methyl-6-methoxy-1,4-benzoquinone + Reduced acceptor + Oxygen <=> 2-Polyprenyl-3-methyl-5-hydroxy-6-methoxy-1,4-benzoquinone + Acceptor + H2O (R08775, EC 1.14.13.-). Catalysed by 3-demethoxyubiquinol 3-hydroxylase: 124962460, Coq7.
- 2-Polyprenyl-3-methyl-5-hydroxy-6-methoxy-1,4-benzoquinone <=> Ubiquinone. 2-Polyprenyl-3-methyl-5-hydroxy-6-methoxy-1,4-benzoquinone + S-Adenosyl-L-methionine <=> Ubiquinone + S-Adenosyl-L-homocysteine (R08781, EC 2.1.1.64). Catalysed by polyprenyldihydroxybenzoate methyltransferase / 3-demethylubiquinol 3-O-methyltransferase: Coq3.
- 2-Polyprenyl-3-methyl-6-methoxy-1,4-benzoquinone <=> 2-Polyprenyl-3-methyl-5-hydroxy-6-methoxy-1,4-benzoquinone. 2-Polyprenyl-3-methyl-6-methoxy-1,4-benzoquinone + NADH + Oxygen <=> 2-Polyprenyl-3-methyl-5-hydroxy-6-methoxy-1,4-benzoquinone + NAD+ + H2O (R13408, EC 1.14.13.253). Catalysed by 3-demethoxyubiquinone 3-hydroxylase (NADH): 124962460, Coq7.
- D-Fructose 6-phosphate <=> D-Fructose 1,6-bisphosphate. ATP + D-Fructose 6-phosphate <=> ADP + D-Fructose 1,6-bisphosphate (R00756, EC 2.7.1.11). Catalysed by 6-phosphofructokinase 1: Pfkp (124961595), 124981973, Pfkl (124992452).
- D-Fructose 1,6-bisphosphate <=> Glycerone phosphate + D-Glyceraldehyde 3-phosphate (R01068, EC 4.1.2.13). Catalysed by fructose-bisphosphate aldolase, class I: Aldob (124964733), Aldoa (124969851), Aldoc (124980107).
- D-Glyceraldehyde 3-phosphate <=> Glycerone phosphate (R01015, EC 5.3.1.1). Catalysed by triosephosphate isomerase (TIM): 124963073, Tpi1 (124983399).
- D-Glyceraldehyde 3-phosphate <=> 3-Phospho-D-glyceroyl phosphate. D-Glyceraldehyde 3-phosphate + Orthophosphate + NAD+ <=> 3-Phospho-D-glyceroyl phosphate + NADH + H+ (R01061, EC 1.2.1.12). Catalysed by glyceraldehyde 3-phosphate dehydrogenase (phosphorylating): 124965293, 124968263, Gapdh (124983457), 124987466; glyceraldehyde-3-phosphate dehydrogenase (phosphorylating), spermatogenic: Gapdhs (124966436).
- D-Glyceraldehyde 3-phosphate + D-Fructose 6-phosphate <=> D-Erythrose 4-phosphate + D-Xylulose 5-phosphate. D-Fructose 6-phosphate + D-Glyceraldehyde 3-phosphate <=> D-Erythrose 4-phosphate + D-Xylulose 5-phosphate (R01067, EC 2.2.1.1). Catalysed by transketolase: Tkt (124969237), Tktl1 (124972012), Tktl2 (124983801).
- D-Glyceraldehyde 3-phosphate + Sedoheptulose 7-phosphate <=> D-Xylulose 5-phosphate + D-Ribose 5-phosphate. Sedoheptulose 7-phosphate + D-Glyceraldehyde 3-phosphate <=> D-Ribose 5-phosphate + D-Xylulose 5-phosphate (R01641, EC 2.2.1.1). Catalysed by transketolase: Tkt, Tktl1, Tktl2.
- D-Ribose 5-phosphate <=> 5-Phospho-alpha-D-ribose 1-diphosphate. ATP + D-Ribose 5-phosphate <=> AMP + 5-Phospho-alpha-D-ribose 1-diphosphate (R01049, EC 2.7.6.1). Catalysed by ribose-phosphate pyrophosphokinase: Prps1 (124971855), Prps2 (124972362), Prps1l1 (124991604), 124993436.
- D-Ribose 5-phosphate <=> D-Ribulose 5-phosphate (R01056, EC 5.3.1.6). Catalysed by ribose 5-phosphate isomerase A: Rpia (124963713).
- D-Glyceraldehyde 3-phosphate + Sedoheptulose 7-phosphate <=> D-Erythrose 4-phosphate + D-Fructose 6-phosphate. Sedoheptulose 7-phosphate + D-Glyceraldehyde 3-phosphate <=> D-Erythrose 4-phosphate + D-Fructose 6-phosphate (R08575, EC 2.2.1.2). Catalysed by transaldolase: 124958387, 124961843.
- D-Fructose 6-phosphate <=> D-Fructose 1,6-bisphosphate. D-Fructose 1,6-bisphosphate + H2O <=> D-Fructose 6-phosphate + Orthophosphate (R00762, EC 3.1.3.11). Catalysed by fructose-1,6-bisphosphatase I: Fbp2 (124965552), Fbp1 (124965839).
- L-2-Aminoadipate <=> 2-Oxoadipate. L-2-Aminoadipate + 2-Oxoglutarate <=> 2-Oxoadipate + L-Glutamate (R01939, EC 2.6.1.39). Catalysed by kynurenine/2-aminoadipate aminotransferase: Aadat (124983935).
- 2-Oxoadipate <=> Glutaryl-CoA. 2-Oxoadipate + CoA + NAD+ <=> Glutaryl-CoA + CO2 + NADH + H+ (R01933, EC 1.2.1.-). Catalysed by dihydrolipoyl dehydrogenase: Dld; 2-oxoglutarate dehydrogenase E2 component (dihydrolipoamide succinyltransferase): Dlst; 2-oxoadipate dehydrogenase E1 component: Dhtkd1 (124962316).
- Glutaryl-CoA <=> Crotonoyl-CoA. Glutaryl-CoA + Electron-transferring flavoprotein <=> Crotonoyl-CoA + Reduced electron-transferring flavoprotein + CO2 (R02488, EC 1.3.8.6). Catalysed by glutaryl-CoA dehydrogenase: Gcdh (124969169).
- L-2-Aminoadipate 6-semialdehyde <=> N6-(L-1,3-Dicarboxypropyl)-L-lysine. N6-(L-1,3-Dicarboxypropyl)-L-lysine + NAD+ + H2O <=> L-Glutamate + L-2-Aminoadipate 6-semialdehyde + NADH + H+ (R02313, EC 1.5.1.9). Catalysed by alpha-aminoadipic semialdehyde synthase: Aass (124990904).

Name of this pathway: Biosynthesis of secondary metabolites - Sciurus carolinensis (gray squirrel)
KEGG pathway ncar01110
